AGORA2 Streptococcus salivarius K12: Unassigned
Organism: Streptococcus salivarius K12
4 reactions and 8 genes.

reaction | equation | compartment | EC | gene rule | PMID
Oxaloacetate Decarboxylase | proton + Oxaloacetate → Carbon dioxide + Pyruvate | cytosol | 1.1.1.38, 1.1.1.40, 4.1.1.-, 4.1.1.3 | WP_002890313.1 or RSSL_RS02810 | -
ATP:(R)-Glycerate 3-Phosphotransferase Ec:2.7.1.31 | ATP + D-glycerate → 3-Phospho-D-glycerate + ADP + proton | cytosol | 2.7.1.31 | (RSSL_RS03305 or RSSL_RS03205 or WP_002890452.1 or RSSL_RS07050) or RSSL_RS06245 | -
Isocitrate:NADP+ Oxidoreductase (Decarboxylating) Ec:1.1.1.42 | Isocitrate + Nicotinamide adenine dinucleotide phosphate ⇌ oxalatosuccinate(3-) + proton + Nicotinamide adenine dinucleotide phosphate - reduced | cytosol | 1.1.1.42 | RSSL_RS04110 | -
Oxalosuccinate:NADP+ Oxidoreductase (Decarboxylating) Ec:1.1.1.42 | oxalatosuccinate(3-) + proton → 2-Oxoglutarate + Carbon dioxide | cytosol | 1.1.1.42 | RSSL_RS04110 | -

Genes: WP_002890313.1, RSSL_RS02810, RSSL_RS04110, RSSL_RS03305, RSSL_RS03205, WP_002890452.1, RSSL_RS07050, RSSL_RS06245